A KEGG organism pathway
Organism: Bacillus sp. Man122 (Prokaryotes > Bacteria > Bacilli > Bacillus)
Genes are placed on KEGG's reference pathway by orthology. The organism may not use every step.
Only part of this genome's gene assignments is listed here.

Genes:
* groL (MAK48_03335): chaperonin GroEL [K04077; EC 5.6.1.7]

This pathway is Integrated stress response (ISR) signaling pathway - Bacillus sp. Man122.
KEGG pathway bacm04156
Class: Cellular Processes > Cell growth and death
